De Novo Triacylglycerol Biosynthesis TG(18:3(6Z,9Z,12Z)/18:3(9Z,12Z,15Z)/22:4(7Z,10Z,13Z,16Z)) (SMP0075644, PW076660)

Organism: Bos taurus
Category: Metabolic

Summary
A triglyceride (TG, triacylglycerol, TAG, or triacylglyceride) is an ester derived from glycerol and three fatty acids. Triglycerides are the main constituents of body fat in humans and other animals, as well as vegetable fat. They are also present in the blood to enable the bidirectional transference of adipose fat and blood glucose from the liver, and are a major component of human skin oils (Wikipedia). De novo biosynthesis of triglycerides is also known as the phosphatidic acid pathway, and it is mainly associated with the liver and adipose tissue. All membrane-localized enzymes are coloured dark green in the image. First, dihydroxyacetone phosphate (or glycerone phosphate) from glycolysis is used by the cytosolic enzyme glycerol-3-phosphate dehydrogenase [NAD(+)] to synthesize sn-glycerol 3-phosphate. Second, the mitochondrial outer membrane enzyme glycerol-3-phosphate acyltransferase esterifies an acyl-group to the sn-1 position of sn-glycerol 3-phosphate to form 1-acyl-sn-glycerol 3-phosphate (lysophosphatidic acid or LPA). The next three steps are localized to the endoplasmic reticulum membrane. The enzyme 1-acyl-sn-glycerol-3-phosphate acyltransferase converts LPA into phosphatidic acid (1,2-diacyl-sn-glycerol 3-phosphate) by esterifying an acyl-group to the sn-2 position of the glycerol backbone. Next, magnesium-dependent phosphatidate phosphatase catalyzes the conversion of phosphatidic acid into diacylglycerol. Last, the enzyme diacylglycerol O-acyltransferase synthesizes triacylglycerol from diacylglycerol and a fatty acyl-CoA.

Reactions and transport
1. NADH + Dihydroxyacetone phosphate + Hydrogen Ion => NAD + Glycerol 3-phosphate; catalyst: Glycerol-3-phosphate dehydrogenase [NAD(+)], cytoplasmic (GPD1)
2. gamma-Linolenoyl-CoA + Glycerol 3-phosphate => Coenzyme A + LPA(18:3(6Z,9Z,12Z)/0:0); catalyst: Dihydroxyacetone phosphate acyltransferase (GNPAT)
3. Transport: LPA(18:3(6Z,9Z,12Z)/0:0) [Mitochondrial Outer Membrane] => LPA(18:3(6Z,9Z,12Z)/0:0) [Endoplasmic Reticulum Membrane]
4. alpha-Linolenoyl-CoA + LPA(18:3(6Z,9Z,12Z)/0:0) => Coenzyme A + PA(18:3(6Z,9Z,12Z)/18:3(9Z,12Z,15Z)); catalyst: 1-acyl-sn-glycerol-3-phosphate acyltransferase alpha (AGPAT1)
5. Water + PA(18:3(6Z,9Z,12Z)/18:3(9Z,12Z,15Z)) => DG(18:3(6Z,9Z,12Z)/18:3(9Z,12Z,15Z)/0:0) + Phosphate; catalyst: Lipin 1 (LPIN1)
6. DG(18:3(6Z,9Z,12Z)/18:3(9Z,12Z,15Z)/0:0) + Adrenoyl-CoA => Coenzyme A + TG(18:3(6Z,9Z,12Z)/18:3(9Z,12Z,15Z)/22:4(7Z,10Z,13Z,16Z)); catalyst: Diacylglycerol O-acyltransferase 1 (DGAT1)

Linked pathways
Glycolysis via Dihydroxyacetone phosphate

Proteins
Glycerol-3-phosphate dehydrogenase [NAD(+)], cytoplasmic (GPD1, Q5EA88); Dihydroxyacetone phosphate acyltransferase (GNPAT, A4IF87); Lipin 1 (LPIN1, E1BPE8); Diacylglycerol O-acyltransferase 1 (DGAT1, Q8MK44); 1-acyl-sn-glycerol-3-phosphate acyltransferase alpha (AGPAT1, Q95JH2)

Metabolites
Adrenoyl-CoA; Coenzyme A; DG(18:3(6Z,9Z,12Z)/18:3(9Z,12Z,15Z)/0:0); Dihydroxyacetone phosphate; Glycerol 3-phosphate; Hydrogen Ion; LPA(18:3(6Z,9Z,12Z)/0:0); NAD; NADH; PA(18:3(6Z,9Z,12Z)/18:3(9Z,12Z,15Z)); Phosphate; TG(18:3(6Z,9Z,12Z)/18:3(9Z,12Z,15Z)/22:4(7Z,10Z,13Z,16Z)); Water; alpha-Linolenoyl-CoA; gamma-Linolenoyl-CoA